Metabolic pathways - Diprion similis (part 3 of 8)
KEGG pathway dsm01100
Organism: Diprion similis (Eukaryotes > Animals > Insects > Hymenoptera)
Derived from the reference map by orthology, which does not show that the pathway is active here.

## Methionine degradation (module M00035, complete in this genome)
(3) S-Adenosyl-L-homocysteine <=> L-Homocysteine. S-Adenosyl-L-homocysteine + H2O <=> Adenosine + L-Homocysteine (R00192, EC 3.13.2.1). Catalysed by adenosylhomocysteinase: 124410982, Ahcy (124411173).
(4) L-Serine + L-Homocysteine <=> L-Cystathionine. L-Serine + L-Homocysteine <=> L-Cystathionine + H2O (R01290, EC 4.2.1.22). Catalysed by cystathionine beta-synthase: Cbs (124405834).

## Adenine ribonucleotide biosynthesis, IMP => ADP,ATP (module M00049, complete in this genome)
(1) IMP <=> N6-(1,2-Dicarboxyethyl)-AMP. GTP + IMP + L-Aspartate <=> GDP + Orthophosphate + N6-(1,2-Dicarboxyethyl)-AMP (R01135, EC 6.3.4.4). Catalysed by adenylosuccinate synthase: Adss (124408300).
(2) N6-(1,2-Dicarboxyethyl)-AMP <=> AMP. N6-(1,2-Dicarboxyethyl)-AMP <=> Fumarate + AMP (R01083, EC 4.3.2.2). Catalysed by adenylosuccinate lyase: Adsl.
(3) AMP => ADP. ATP + AMP <=> 2 ADP (R00127, EC 2.7.4.3). Catalysed by adenylate kinase: Ak2 (124404526), 124406492, Ak1 (124411057); adenylate kinase: Ak6 (124414960). Alternatively: Nucleoside triphosphate + AMP <=> NDP + ADP (R00333, EC 2.7.4.10). Catalysed by nucleoside-triphosphate--adenylate kinase: Ak3 (124411468).
(4) ADP <=> ATP. ATP + NDP <=> ADP + Nucleoside triphosphate (R00331, EC 2.7.4.6). Catalysed by nucleoside-diphosphate kinase: awd, nmdyn-D7, 124416460.

## Glycosaminoglycan biosynthesis, linkage tetrasaccharide (module M00057, complete in this genome)
(1) [Protein]-L-serine <=> (Xyl)1 (Ser)1. UDP-D-xylose + [Protein]-L-serine <=> UDP + G00154 (R05925, EC 2.4.2.26). Catalysed by protein xylosyltransferase: oxt (124416346).
(2) (Xyl)1 (Ser)1 <=> (Gal)1 (Xyl)1 (Ser)1. UDP-D-galactose + G00154 <=> UDP + G00155 (R05926, EC 2.4.1.133). Catalysed by xylosylprotein 4-beta-galactosyltransferase: beta4GalT7 (124409310).
(3) (Gal)1 (Xyl)1 (Ser)1 <=> (Gal)2 (Xyl)1 (Ser)1. UDP-D-galactose + G00155 <=> UDP + G00156 (R05927, EC 2.4.1.134). Catalysed by galactosylxylosylprotein 3-beta-galactosyltransferase: beta3GalTII (124409973).
(4) (Gal)2 (Xyl)1 (Ser)1 <=> (Gal)2 (GlcA)1 (Xyl)1 (Ser)1. UDP-D-glucuronate + G00156 <=> UDP + G00157 (R05928, EC 2.4.1.135). Catalysed by galactosylgalactosylxylosylprotein 3-beta-glucuronosyltransferase 3: GlcAT-I (124413502).

## Glycine cleavage system (module M00621, complete in this genome)
(1) Glycine + Lipoylprotein <=> [Protein]-S8-aminomethyldihydrolipoyllysine + CO2 (R03425, EC 1.4.4.2). Catalysed by glycine cleavage system P protein (glycine dehydrogenase): 124409293.
(2) [Protein]-S8-aminomethyldihydrolipoyllysine + Tetrahydrofolate <=> Dihydrolipoylprotein + 5,10-Methylenetetrahydrofolate + Ammonia (R04125, EC 2.1.2.10). Catalysed by glycine cleavage system T protein (aminomethyltransferase): 124412346.
(3) Dihydrolipoylprotein <=> Lipoylprotein. Dihydrolipoylprotein + NAD+ <=> Lipoylprotein + NADH + H+ (R03815, EC 1.8.1.4). Catalysed by dihydrolipoyl dehydrogenase: 124410043.
(4) From the substrate of step 2: Glycine + Tetrahydrofolate <=> Ammonia + 5,10-Methylenetetrahydrofolate. Glycine + Tetrahydrofolate + NAD+ <=> 5,10-Methylenetetrahydrofolate + Ammonia + CO2 + NADH + H+ (R01221, EC 1.4.1.27). Catalysed by glycine cleavage system P protein (glycine dehydrogenase): 124409293; dihydrolipoyl dehydrogenase: 124410043; glycine cleavage system T protein (aminomethyltransferase): 124412346; glycine cleavage system H protein: ppl (124404442).

## Galactose degradation, Leloir pathway, galactose => alpha-D-glucose-1P (module M00632, complete in this genome)
(1) D-Galactose <=> alpha-D-Galactose (R10619, EC 5.1.3.3). Catalysed by aldose 1-epimerase: 124409801, 124413017.
(2) alpha-D-Galactose <=> alpha-D-Galactose 1-phosphate. ATP + alpha-D-Galactose <=> ADP + alpha-D-Galactose 1-phosphate (R01092, EC 2.7.1.6). Catalysed by galactokinase: 124404355, 124414445.
(3) alpha-D-Galactose 1-phosphate + UDP-glucose <=> UDP-alpha-D-galactose + D-Glucose 1-phosphate. UDP-glucose + alpha-D-Galactose 1-phosphate <=> D-Glucose 1-phosphate + UDP-alpha-D-galactose (R00955, EC 2.7.7.12). Catalysed by UDPglucose--hexose-1-phosphate uridylyltransferase: Galt (124414983).
(4) UDP-alpha-D-galactose <=> UDP-glucose. UDP-glucose <=> UDP-alpha-D-galactose (R00291, EC 5.1.3.2). Catalysed by UDP-glucose 4-epimerase: Gale (124407031), 124414004.

## Fatty acid biosynthesis, initiation (module M00082, complete in this genome)
(1) Acetyl-CoA <=> Malonyl-CoA. ATP + Acetyl-CoA + HCO3- <=> ADP + Orthophosphate + Malonyl-CoA (R00742, EC 6.4.1.2). Catalysed by acetyl-CoA carboxylase / biotin carboxylase 1: ACC (124410021).
(2) Malonyl-CoA <=> Malonyl-[acyl-carrier protein]. Malonyl-CoA + Acyl-carrier protein <=> CoA + Malonyl-[acyl-carrier protein] (R01626, EC 2.3.1.39, 2.3.1.85). Catalysed by [acyl-carrier-protein] S-malonyltransferase: beg (124414093); fatty acid synthase, animal type: 124404502, 124404503, 124407525, 124407526, 124407527, 124407528, 124407529, 124407530.
(3) From the substrate of step 1: Acetyl-CoA <=> Acetyl-[acyl-carrier protein]. Acetyl-CoA + Acyl-carrier protein <=> CoA + Acetyl-[acyl-carrier protein] (R01624, EC 2.3.1.85). Catalysed by fatty acid synthase, animal type: 124404502, 124404503, 124407525, 124407526, 124407527, 124407528, 124407529, 124407530.
(4) Acetyl-[acyl-carrier protein] + Malonyl-[acyl-carrier protein] <=> Acetoacetyl-[acp]. Reaction R04355 (124404502, 124404503, 124407525, 124407526, 124407527, 124407528, 124407529, 124407530), as in step 1 of module M00083.

## Triacylglycerol biosynthesis (module M00089, complete in this genome)
(1) sn-Glycerol 3-phosphate <=> 1-Acyl-sn-glycerol 3-phosphate. sn-Glycerol 3-phosphate + Acyl-CoA <=> 1-Acyl-sn-glycerol 3-phosphate + CoA (R00851, EC 2.3.1.15). Catalysed by glycerol-3-phosphate O-acyltransferase 3/4: Gpat4 (124411856).
(2) 1-Acyl-sn-glycerol 3-phosphate <=> Phosphatidate. Phosphatidate + CoA <=> 1-Acyl-sn-glycerol 3-phosphate + Acyl-CoA (R02241, EC 2.3.1.51). Catalysed by lysophosphatidate acyltransferase: 124407191, Agpat1 (124407533); lysocardiolipin and lysophospholipid acyltransferase: 124409804; lysophospholipid acyltransferase 1/2: oys (124407887); lysophosphatidic acid acyltransferase / lysophosphatidylinositol acyltransferase: 124414427.
(3) Phosphatidate <=> 1,2-Diacyl-sn-glycerol. Phosphatidate + H2O <=> 1,2-Diacyl-sn-glycerol + Orthophosphate (R02239, EC 3.1.3.4). Catalysed by phospholipid phosphatase: wun (124410438); phosphatidate phosphatase LPIN: Lpin (124406036).
(4) 1,2-Diacyl-sn-glycerol <=> Triacylglycerol. Triacylglycerol + CoA <=> 1,2-Diacyl-sn-glycerol + Acyl-CoA (R02251, EC 2.3.1.20). Catalysed by diacylglycerol O-acyltransferase 1: mdy (124406004).

## UDP-GlcNAc biosynthesis, eukaryotes, Fru-6P => UDP-GlcNAc (module M00892, complete in this genome)
(1) D-Fructose 6-phosphate <=> D-Glucosamine 6-phosphate. L-Glutamine + D-Fructose 6-phosphate <=> L-Glutamate + D-Glucosamine 6-phosphate (R00768, EC 2.6.1.16). Catalysed by glutamine---fructose-6-phosphate transaminase (isomerizing): 124416283.
(2) D-Glucosamine 6-phosphate <=> N-Acetyl-D-glucosamine 6-phosphate. Acetyl-CoA + D-Glucosamine 6-phosphate <=> CoA + N-Acetyl-D-glucosamine 6-phosphate (R02058, EC 2.3.1.4). Catalysed by glucosamine-phosphate N-acetyltransferase: Gnpnat (124408160).
(3) N-Acetyl-D-glucosamine 6-phosphate <=> N-Acetyl-alpha-D-glucosamine 1-phosphate (R08193, EC 5.4.2.3). Catalysed by phosphoacetylglucosamine mutase: nst (124408183).
(4) N-Acetyl-alpha-D-glucosamine 1-phosphate <=> UDP-N-acetyl-alpha-D-glucosamine. UTP + N-Acetyl-alpha-D-glucosamine 1-phosphate <=> Diphosphate + UDP-N-acetyl-alpha-D-glucosamine (R00416, EC 2.7.7.23). Catalysed by UDP-N-acetylglucosamine/UDP-N-acetylgalactosamine diphosphorylase: mmy (124409273).

## Proline metabolism (module M00972, complete in this genome)
(1) L-Ornithine <=> L-Glutamate 5-semialdehyde. L-Ornithine + 2-Oxoglutarate <=> L-Glutamate 5-semialdehyde + L-Glutamate (R00667, EC 2.6.1.13). Catalysed by ornithine--oxo-acid transaminase: Oat (124413140), 124413161.
(2) L-Glutamate 5-semialdehyde <=> (S)-1-Pyrroline-5-carboxylate. L-Glutamate 5-semialdehyde <=> (S)-1-Pyrroline-5-carboxylate + H2O (R03314). Non-enzymatic.
(3) (S)-1-Pyrroline-5-carboxylate <=> L-Proline. L-Proline + NAD+ <=> (S)-1-Pyrroline-5-carboxylate + NADH + H+ (R01248, EC 1.5.1.2). Catalysed by pyrroline-5-carboxylate reductase: 124408018, 124411314. Alternatively: L-Proline + NADP+ <=> (S)-1-Pyrroline-5-carboxylate + NADPH + H+ (R01251, EC 1.5.1.2). Catalysed by pyrroline-5-carboxylate reductase: 124408018, 124411314.
(4) L-Proline <=> (S)-1-Pyrroline-5-carboxylate. L-Proline + Quinone <=> (S)-1-Pyrroline-5-carboxylate + Hydroquinone (R01253, EC 1.5.5.2). Catalysed by proline dehydrogenase: slgA (124407364).

## GPI-anchor remodeling (module M00983, complete in this genome)
(1) C22970 <=> C22971. C22970 + H2O <=> C22971 + Hexadecanoic acid (R13398, EC 3.-.-.-). Catalysed by GPI inositol-deacylase: PGAP1 (124407064).
(2) C22971 <=> C22963. C22971 + H2O <=> C22963 + Ethanolamine phosphate (R13399, EC 3.1.-.-). Catalysed by ethanolamine phosphate phosphodiesterase: PGAP5 (124411943).
(3) C22963 <=> C22964. C22963 + H2O <=> C22964 + Unsaturated fatty acid (R13394, EC 3.1.1.-). Catalysed by post-GPI attachment to proteins factor 3: PGAP3 (124404793).
(4) C22964 <=> C22965. C22964 + Stearoyl-CoA <=> C22965 + CoA (R13396, EC 2.3.1.-). Catalysed by post-GPI attachment to proteins factor 2: PGAP2 (124406605), 124412319.

## GABA (gamma-Aminobutyrate) shunt (module M00027, complete in this genome)
(1) L-Glutamate <=> 4-Aminobutanoate. L-Glutamate <=> 4-Aminobutanoate + CO2 (R00261, EC 4.1.1.15). Catalysed by glutamate decarboxylase: Gad1 (124409330).
(2) 4-Aminobutanoate <=> Succinate semialdehyde. 4-Aminobutanoate + 2-Oxoglutarate <=> Succinate semialdehyde + L-Glutamate (R01648, EC 2.6.1.19). Catalysed by 4-aminobutyrate aminotransferase / (S)-3-amino-2-methylpropionate transaminase: 124410426.
(3) Succinate semialdehyde <=> Succinate. Succinate semialdehyde + NAD+ + H2O <=> Succinate + NADH + H+ (R00713, EC 1.2.1.24). Catalysed by succinate-semialdehyde dehydrogenase: Ssadh (124407347).

## C10-C20 isoprenoid biosynthesis, non-plant eukaryotes (module M00367, complete in this genome)
(1) Dimethylallyl diphosphate + Isopentenyl diphosphate <=> Geranyl diphosphate. Dimethylallyl diphosphate + Isopentenyl diphosphate <=> Diphosphate + Geranyl diphosphate (R01658, EC 2.5.1.1). Catalysed by farnesyl diphosphate synthase: Fpps (124411646); geranylgeranyl diphosphate synthase, type III: qm (124406837).
(2) Geranyl diphosphate + Isopentenyl diphosphate <=> trans,trans-Farnesyl diphosphate. Geranyl diphosphate + Isopentenyl diphosphate <=> Diphosphate + trans,trans-Farnesyl diphosphate (R02003, EC 2.5.1.10). Catalysed by farnesyl diphosphate synthase: Fpps; geranylgeranyl diphosphate synthase, type III: qm.
(3) trans,trans-Farnesyl diphosphate + Isopentenyl diphosphate <=> Geranylgeranyl diphosphate. trans,trans-Farnesyl diphosphate + Isopentenyl diphosphate <=> Diphosphate + Geranylgeranyl diphosphate (R02061, EC 2.5.1.29). Catalysed by geranylgeranyl diphosphate synthase, type III: qm.

## Glycosaminoglycan biosynthesis, chondroitin sulfate backbone (module M00058, complete in this genome)
(1) (Gal)2 (GlcA)1 (Xyl)1 (Ser)1 <=> (Gal)2 (GalNAc)1 (GlcA)1 (Xyl)1 (Ser)1. UDP-N-acetyl-D-galactosamine + G00157 <=> UDP + G00158 (R05929, EC 2.4.1.174). Catalysed by chondroitin sulfate N-acetylgalactosaminyltransferase 1/2: Csgalnact (124404876).
(2) (Gal)2 (GalNAc)1 (GlcA)1 (Xyl)1 (Ser)1 <=> (Gal)2 (GalNAc)1 (GlcA)2 (Xyl)1 (Ser)1. UDP-D-glucuronate + G00158 <=> UDP + G00159 (R05931, EC 2.4.1.226). Catalysed by chondroitin polymerizing factor: Chpf (124409684); chondroitin sulfate synthase: Chsy (124413696).
(3) (Gal)2 (GalNAc)1 (GlcA)2 (Xyl)1 (Ser)1 <=> (Gal)2 (GalNAc)2 (GlcA)2 (Xyl)1 (Ser)1. UDP-N-acetyl-D-galactosamine + G00159 <=> UDP + G00160 (R05932, EC 2.4.1.175). Catalysed by chondroitin polymerizing factor: Chpf; chondroitin sulfate synthase: Chsy.

## Glycosaminoglycan biosynthesis, heparan sulfate backbone (module M00059, complete in this genome)
(1) (Gal)2 (GlcA)1 (Xyl)1 (Ser)1 <=> (Gal)2 (GlcA)1 (GlcNAc)1 (Xyl)1 (Ser)1. UDP-N-acetyl-D-glucosamine + G00157 <=> UDP + G00162 (R05930, EC 2.4.1.223). Catalysed by alpha-1,4-N-acetylglucosaminyltransferase EXTL3: botv (124411164).
(2) (Gal)2 (GlcA)1 (GlcNAc)1 (Xyl)1 (Ser)1 <=> (Gal)2 (GlcA)2 (GlcNAc)1 (Xyl)1 (Ser)1. UDP-D-glucuronate + G00162 <=> UDP + G00163 (R05935, EC 2.4.1.225). Catalysed by glucuronyl/N-acetylglucosaminyl transferase EXT2: sotv (124408566).
(3) (Gal)2 (GlcA)2 (GlcNAc)1 (Xyl)1 (Ser)1 <=> (Gal)2 (GlcA)2 (GlcNAc)2 (Xyl)1 (Ser)1. UDP-N-acetyl-D-glucosamine + G00163 <=> UDP + G00164 (R05936, EC 2.4.1.224). Catalysed by alpha-1,4-N-acetylglucosaminyltransferase EXTL3: botv.

## Proline biosynthesis, glutamate => proline (module M00015, complete in this genome)
(1) L-Glutamate <=> L-Glutamyl 5-phosphate. ATP + L-Glutamate <=> ADP + L-Glutamyl 5-phosphate (R00239, EC 2.7.2.11). Catalysed by delta-1-pyrroline-5-carboxylate synthetase: P5CS (124412992).
(2) L-Glutamyl 5-phosphate <=> L-Glutamate 5-semialdehyde. L-Glutamate 5-semialdehyde + Orthophosphate + NADP+ <=> L-Glutamyl 5-phosphate + NADPH + H+ (R03313, EC 1.2.1.41). Catalysed by delta-1-pyrroline-5-carboxylate synthetase: P5CS.
(3) L-Glutamate 5-semialdehyde <=> (S)-1-Pyrroline-5-carboxylate. L-Glutamate 5-semialdehyde <=> (S)-1-Pyrroline-5-carboxylate + H2O (R03314). Non-enzymatic.
(4) (S)-1-Pyrroline-5-carboxylate <=> L-Proline. Reaction R01251 (124408018, 124411314), as in step 3 of module M00972.

## Acylglycerol degradation (module M00098, complete in this genome)
(1) Triacylglycerol <=> 1,2-Diacyl-sn-glycerol. Triacylglycerol + H2O <=> 1,2-Diacyl-sn-glycerol + Fatty acid (R02250, EC 3.1.1.3). Catalysed by pancreatic triacylglycerol lipase: 124409351.
(2) 1,2-Diacyl-sn-glycerol <=> 1-Acylglycerol. 1,2-Diacyl-sn-glycerol + H2O <=> 1-Acylglycerol + Fatty acid (R02687, EC 3.1.1.3). Catalysed by pancreatic triacylglycerol lipase: 124409351.
(3) 1-Acylglycerol <=> Glycerol. 1-Acylglycerol + H2O <=> Glycerol + Fatty acid (R01351, EC 3.1.1.23). Catalysed by abhydrolase domain-containing protein 16A: 124404124.

## UDP-Glc biosynthesis, Glc => UDP-Glc (module M00549, complete in this genome)
(1) alpha-D-Glucose <=> alpha-D-Glucose 6-phosphate. Reaction R01786 (124409083, Hex-A), as in step 1 of module M00001.
(2) alpha-D-Glucose 6-phosphate <=> D-Glucose 1-phosphate. D-Glucose 1-phosphate <=> alpha-D-Glucose 6-phosphate (R00959, EC 5.4.2.2). Catalysed by phosphoglucomutase: Pgm1 (124416670); phosphoglucomutase / phosphopentomutase: Pgm2a (124407697).
(3) D-Glucose 1-phosphate <=> UDP-glucose. UTP + D-Glucose 1-phosphate <=> Diphosphate + UDP-glucose (R00289, EC 2.7.7.9). Catalysed by UTP--glucose-1-phosphate uridylyltransferase: UGP (124409965).

## Phosphatidylcholine (PC) biosynthesis, choline => PC (module M00090, complete in this genome)
(1) Choline <=> Choline phosphate. ATP + Choline <=> ADP + Choline phosphate (R01021, EC 2.7.1.32). Catalysed by choline/ethanolamine kinase: 124409803.
(2) Choline phosphate <=> CDP-choline. CTP + Choline phosphate <=> Diphosphate + CDP-choline (R01890, EC 2.7.7.15). Catalysed by choline-phosphate cytidylyltransferase: 124411026.
(3) CDP-choline <=> Phosphatidylcholine. CDP-choline + 1,2-Diacyl-sn-glycerol <=> CMP + Phosphatidylcholine (R01321, EC 2.7.8.2). Catalysed by choline/ethanolamine phosphotransferase: bbc (124412654).

## Phosphatidylethanolamine (PE) biosynthesis, ethanolamine => PE (module M00092, complete in this genome)
(1) Ethanolamine <=> Ethanolamine phosphate. ATP + Ethanolamine <=> ADP + Ethanolamine phosphate (R01468, EC 2.7.1.82). Catalysed by ethanolamine kinase: eas (124412635); choline/ethanolamine kinase: 124409803.
(2) Ethanolamine phosphate <=> CDP-ethanolamine. CTP + Ethanolamine phosphate <=> Diphosphate + CDP-ethanolamine (R02038, EC 2.7.7.14). Catalysed by ethanolamine-phosphate cytidylyltransferase: Pect (124405339).
(3) CDP-ethanolamine <=> Phosphatidylethanolamine. CDP-ethanolamine + 1,2-Diacyl-sn-glycerol <=> CMP + Phosphatidylethanolamine (R02057, EC 2.7.8.1). Catalysed by ethanolaminephosphotransferase: 124406936; choline/ethanolamine phosphotransferase: bbc.

## GDP-Man biosynthesis, Man => GDP-Man (module M01015, complete in this genome)
(1) D-Mannose <=> D-Mannose 6-phosphate. ATP + D-Mannose <=> ADP + D-Mannose 6-phosphate (R01326, EC 2.7.1.1). Catalysed by hexokinase: 124409083, Hex-A.
(2) D-Mannose 6-phosphate <=> D-Mannose 1-phosphate (R01818, EC 5.4.2.8). Catalysed by phosphomannomutase: Pmm2 (124410449).
(3) D-Mannose 1-phosphate <=> GDP-mannose. GTP + D-Mannose 1-phosphate <=> Diphosphate + GDP-mannose (R00885, EC 2.7.7.13). Catalysed by mannose-1-phosphate guanylyltransferase: Gmppa (124407385), Gmppb (124408448).

## Polyamine biosynthesis, arginine => ornithine => putrescine (module M00134, complete in this genome)
(1) L-Arginine <=> L-Ornithine. L-Arginine + H2O <=> L-Ornithine + Urea (R00551, EC 3.5.3.1). Catalysed by arginase: arg (124412878).
(2) L-Ornithine <=> Putrescine. L-Ornithine <=> Putrescine + CO2 (R00670, EC 4.1.1.17). Catalysed by ornithine decarboxylase: 124406150, 124406166, 124416547.

## Glutathione biosynthesis, glutamate => glutathione (module M00118, complete in this genome)
(1) L-Glutamate <=> gamma-L-Glutamyl-L-cysteine. ATP + L-Glutamate + L-Cysteine <=> ADP + Orthophosphate + gamma-L-Glutamyl-L-cysteine (R00894, EC 6.3.2.2). Catalysed by glutamate---cysteine ligase catalytic subunit: Gclc (124408789); glutamate---cysteine ligase regulatory subunit: Gclm (124407608).
(2) gamma-L-Glutamyl-L-cysteine <=> Glutathione. ATP + gamma-L-Glutamyl-L-cysteine + Glycine <=> ADP + Orthophosphate + Glutathione (R00497, EC 6.3.2.3). Catalysed by glutathione synthase: 124404618, 124407184.

## Sphingosine degradation (module M00100, complete in this genome)
(1) Sphingosine <=> Sphingosine 1-phosphate. Sphingosine + ATP <=> Sphingosine 1-phosphate + ADP (R01926, EC 2.7.1.91). Catalysed by sphingosine kinase: Sk2 (124411756).
(2) Sphingosine 1-phosphate <=> Ethanolamine phosphate. Sphingosine 1-phosphate <=> Ethanolamine phosphate + Hexadecenal (R06516, EC 4.1.2.27). Catalysed by sphinganine-1-phosphate aldolase: Sply (124406649).

## Glycogen degradation, glycogen => glucose-6P (module M00855, complete in this genome)
(1) Starch <=> D-Glucose 1-phosphate. Starch + Orthophosphate <=> Amylose + D-Glucose 1-phosphate (R02111, EC 2.4.1.1). Catalysed by glycogen phosphorylase: Glyp (124404220); glycogen debranching enzyme: 124409319.
(2) D-Glucose 1-phosphate <=> D-Glucose 6-phosphate (R08639, EC 5.4.2.2). Catalysed by phosphoglucomutase: Pgm1.

## Lipoic acid biosynthesis, eukaryotes, octanoyl-ACP => dihydrolipoyl-H (module M00882, complete in this genome)
(1) Octanoyl-[acp] <=> [Glycine cleavage system H]-N6-octanoyl-L-lysine. Octanoyl-[acp] + Glycine cleavage system H <=> [Glycine cleavage system H]-N6-octanoyl-L-lysine + Acyl-carrier protein (R12428, EC 2.3.1.181). Catalysed by lipoyl(octanoyl) transferase 2: Lipt2 (124409241).
(2) [Glycine cleavage system H]-N6-octanoyl-L-lysine <=> Dihydrolipoylprotein. [Glycine cleavage system H]-N6-octanoyl-L-lysine + [Fe-S] cluster scaffold protein carrying a [4Fe-4S]2+ cluster + 2 S-Adenosyl-L-methionine + 2 Reduced [2Fe-2S] ferredoxin + 8 H+ <=> Dihydrolipoylprotein + [Fe-S] cluster scaffold protein + 2 Hydrogen sulfide + 4 Fe2+ + 2 L-Methionine + 2 5'-Deoxyadenosine + 2 Oxidized [2Fe-2S] ferredoxin (R12424, EC 2.8.1.8). Catalysed by lipoyl synthase: Las (124412332).

## GDP-L-Fuc biosynthesis, GDP-Man => GDP-L-Fuc (module M01016, complete in this genome)
(1) GDP-mannose <=> GDP-4-dehydro-6-deoxy-D-mannose. GDP-mannose <=> GDP-4-dehydro-6-deoxy-D-mannose + H2O (R00888, EC 4.2.1.47). Catalysed by GDPmannose 4,6-dehydratase: Gmd (124407258).
(2) GDP-4-dehydro-6-deoxy-D-mannose <=> GDP-L-fucose. GDP-L-fucose + NADP+ <=> GDP-4-dehydro-6-deoxy-D-mannose + NADPH + H+ (R05692, EC 1.1.1.271). Catalysed by GDP-L-fucose synthase: Gmer (124410019).

## N-glycan precursor biosynthesis (module M00055, partly present)
(1) Dolichyl phosphate <=> N-Acetyl-D-glucosaminyldiphosphodolichol. UDP-N-acetyl-alpha-D-glucosamine + Dolichyl phosphate <=> UMP + N-Acetyl-D-glucosaminyldiphosphodolichol (R05969, EC 2.7.8.15). Catalysed by UDP-N-acetylglucosamine--dolichyl-phosphate N-acetylglucosaminephosphotransferase: Alg7 (124407799).
(2) N-Acetyl-D-glucosaminyldiphosphodolichol <=> N,N'-Chitobiosyldiphosphodolichol. UDP-N-acetyl-D-glucosamine + N-Acetyl-D-glucosaminyldiphosphodolichol <=> UDP + N,N'-Chitobiosyldiphosphodolichol (R05970, EC 2.4.1.141). Catalysed by beta-1,4-N-acetylglucosaminyltransferase: Alg13 (124409172); beta-1,4-N-acetylglucosaminyltransferase: Alg14 (124410893).
(3) N,N'-Chitobiosyldiphosphodolichol <=> (GlcNAc)2 (Man)1 (PP-Dol)1. GDP-D-mannose + N,N'-Chitobiosyldiphosphodolichol <=> GDP + G00003 (R05972, EC 2.4.1.142). Catalysed by beta-1,4-mannosyltransferase: 124405173.
(4) (GlcNAc)2 (Man)1 (PP-Dol)1 <=> (GlcNAc)2 (Man)2 (PP-Dol)1. GDP-D-mannose + G00003 <=> GDP + G00004 (R05973, EC 2.4.1.132). Catalysed by alpha-1,3/alpha-1,6-mannosyltransferase: Alg2 (124407983).
(5) (GlcNAc)2 (Man)2 (PP-Dol)1 <=> (GlcNAc)2 (Man)3 (PP-Dol)1. GDP-D-mannose + G00004 <=> GDP + G00005 (R06238, EC 2.4.1.257). Catalysed by alpha-1,3/alpha-1,6-mannosyltransferase: Alg2.
(6) (GlcNAc)2 (Man)3 (PP-Dol)1 <=> (GlcNAc)2 (Man)4 (PP-Dol)1. G00005 + GDP-D-mannose <=> G10526 + GDP (R06127, EC 2.4.1.131). Catalysed by alpha-1,2-mannosyltransferase: Alg11 (124409020).
(7) (GlcNAc)2 (Man)4 (PP-Dol)1 <=> (GlcNAc)2 (Man)5 (PP-Dol)1. G10526 + GDP-D-mannose <=> G00006 + GDP (R06128, EC 2.4.1.131). Catalysed by alpha-1,2-mannosyltransferase: Alg11.
(8) (GlcNAc)2 (Man)5 (PP-Dol)1 <=> (GlcNAc)2 (Man)6 (PP-Dol)1. Reaction R06258. No gene is listed for this step.
(9) (GlcNAc)2 (Man)6 (PP-Dol)1 <=> (GlcNAc)2 (Man)7 (PP-Dol)1. Dolichyl phosphate D-mannose + G10595 <=> Dolichyl phosphate + G10596 (R06259, EC 2.4.1.259). Catalysed by alpha-1,2-mannosyltransferase: Alg9 (124404426).
(10) (GlcNAc)2 (Man)7 (PP-Dol)1 <=> (GlcNAc)2 (Man)8 (PP-Dol)1. Reaction R06260. No gene is listed for this step.
(11) (GlcNAc)2 (Man)8 (PP-Dol)1 <=> (GlcNAc)2 (Man)9 (PP-Dol)1. Dolichyl phosphate D-mannose + G10597 <=> Dolichyl phosphate + G00007 (R06261, EC 2.4.1.261). Catalysed by alpha-1,2-mannosyltransferase: Alg9.
(12) From the substrate of step 1: Dolichyl phosphate <=> Dolichyl beta-D-glucosyl phosphate. UDP-glucose + Dolichyl phosphate <=> UDP + Dolichyl beta-D-glucosyl phosphate (R01005, EC 2.4.1.117). Catalysed by dolichyl-phosphate beta-glucosyltransferase: wol (124412302).
(13) Dolichyl beta-D-glucosyl phosphate + (GlcNAc)2 (Man)9 (PP-Dol)1 <=> (Glc)1 (GlcNAc)2 (Man)9 (PP-Dol)1. Reaction R06262. No gene is listed for this step.
(14) (Glc)1 (GlcNAc)2 (Man)9 (PP-Dol)1 <=> (Glc)2 (GlcNAc)2 (Man)9 (PP-Dol)1. Dolichyl D-glucosyl phosphate + G10598 <=> Dolichyl phosphate + G10599 (R06263, EC 2.4.1.265). Catalysed by alpha-1,3-glucosyltransferase: xit (124412087).
(15) (Glc)2 (GlcNAc)2 (Man)9 (PP-Dol)1 <=> (Glc)3 (GlcNAc)2 (Man)9 (PP-Dol)1. Dolichyl D-glucosyl phosphate + G10599 <=> Dolichyl phosphate + G00008 (R06264, EC 2.4.1.256). Catalysed by alpha-1,2-glucosyltransferase: Alg10 (124411114).

## GPI-anchor biosynthesis, core oligosaccharide (module M00065, partly present)
(1) 1-Phosphatidyl-D-myo-inositol <=> (GlcNAc)1 (Ino-P)1. UDP-N-acetyl-D-glucosamine + 1-Phosphatidyl-D-myo-inositol <=> UDP + G00143 (R05916, EC 2.4.1.198). Catalysed by phosphatidylinositol N-acetylglucosaminyltransferase subunit A: PIG-A (124409392); phosphatidylinositol N-acetylglucosaminyltransferase subunit C: PIG-C (124404788); phosphatidylinositol N-acetylglucosaminyltransferase subunit P: PIG-P (124409851).
(2) (GlcNAc)1 (Ino-P)1 <=> (GlcN)1 (Ino-P)1. G00143 + H2O <=> G00144 + Acetate (R05917, EC 3.5.1.89). Catalysed by N-acetylglucosaminylphosphatidylinositol deacetylase: PIG-L (124407775).
(3) (GlcN)1 (Ino-P)1 <=> (GlcN)1 (Ino(acyl)-P)1. G00144 + Palmitoyl-CoA <=> G00145 + CoA (R05918, EC 2.3.-.-). Catalysed by glucosaminylphosphatidylinositol acyltransferase: PIG-Wa (124406003).
(4) (GlcN)1 (Ino(acyl)-P)1 <=> (GlcN)1 (Ino(acyl)-P)1 (Man)1. Dolichyl phosphate D-mannose + G00145 <=> Dolichyl phosphate + G00146 (R05919, EC 2.4.1.-). Catalysed by GPI mannosyltransferase 1 subunit M: PIG-M (124414738); GPI mannosyltransferase 1 subunit X: PIG-X (124410189).
(5) (GlcN)1 (Ino(acyl)-P)1 (Man)1 <=> (GlcN)1 (Ino(acyl)-P)1 (Man)2. G00146 + Dolichyl phosphate D-mannose <=> G13128 + Dolichyl phosphate (R12350, EC 2.4.1.-). Catalysed by GPI mannosyltransferase 2: PIG-V (124411069).
(6) (GlcN)1 (Ino(acyl)-P)1 (Man)2 <=> (GlcN)1 (Ino(acyl)-P)1 (Man)2 (EtN)1 (P)1. G13128 + Phosphatidylethanolamine <=> G00148 + 1,2-Diacyl-sn-glycerol (R12351, EC 2.7.-.-). Catalysed by GPI ethanolamine phosphate transferase 1: PIG-N (124414026).
(7) (GlcN)1 (Ino(acyl)-P)1 (Man)2 (EtN)1 (P)1 <=> (GlcN)1 (Ino(acyl)-P)1 (Man)3 (EtN)1 (P)1. Dolichyl phosphate D-mannose + G00148 <=> Dolichyl phosphate + G00149 (R05922, EC 2.4.1.-). Catalysed by GPI mannosyltransferase 3: PIG-B (124409799).
(8) (GlcN)1 (Ino(acyl)-P)1 (Man)3 (EtN)1 (P)1 <=> (GlcN)1 (Ino(acyl)-P)1 (Man)3 (EtN)2 (P)2. Phosphatidylethanolamine + G00149 <=> 1,2-Diacyl-sn-glycerol + G13044 (R08107, EC 2.7.-.-). Catalysed by GPI ethanolamine phosphate transferase 3 subunit O: PIG-O (124410662).
(9) (GlcN)1 (Ino(acyl)-P)1 (Man)3 (EtN)2 (P)2 <=> (GlcN)1 (Ino(acyl)-P)1 (Man)3 (EtN)3 (P)3. Phosphatidylethanolamine + G13044 <=> 1,2-Diacyl-sn-glycerol + G13152 (R12702, EC 2.7.-.-). Catalysed by ethanolamine phosphate transferase 2 subunit G: PIG-G (124411156).

## Photorespiration (module M00532, partly present)
(1) D-Ribulose 1,5-bisphosphate <=> 2-Phosphoglycolate + 3-Phospho-D-glycerate. Reaction R03140. No gene is listed for this step.
(2) 2-Phosphoglycolate <=> Glycolate. 2-Phosphoglycolate + H2O <=> Glycolate + Orthophosphate (R01334, EC 3.1.3.18). Catalysed by phosphoglycolate phosphatase: 124412192.
(3) Glycolate + Oxygen <=> Glyoxylate + Hydrogen peroxide (R00475, EC 1.1.3.15). Catalysed by (S)-2-hydroxy-acid oxidase: Hao (124406029).
(4) Hydrogen peroxide => Oxygen. 2 Hydrogen peroxide <=> Oxygen + 2 H2O (R00009, EC 1.11.1.6). Catalysed by catalase: Cat (124416799).
(5) From the product of step 3: Glyoxylate + L-Glutamate <=> 2-Oxoglutarate + Glycine. Glycine + 2-Oxoglutarate <=> Glyoxylate + L-Glutamate (R00372, EC 2.6.1.44). Catalysed by alanine-glyoxylate transaminase / (R)-3-amino-2-methylpropionate-pyruvate transaminase: 124405667; alanine-glyoxylate transaminase / serine-glyoxylate transaminase / serine-pyruvate transaminase: Agxt (124410381).
* Alternative to step 5: Glyoxylate <=> Glycine. L-Alanine + Glyoxylate <=> Pyruvate + Glycine (R00369, EC 2.6.1.44). Catalysed by alanine-glyoxylate transaminase / (R)-3-amino-2-methylpropionate-pyruvate transaminase: 124405667; alanine-glyoxylate transaminase / serine-glyoxylate transaminase / serine-pyruvate transaminase: Agxt.
(6) Glycine <=> L-Serine. Reaction R00945 (Shmt), as in step 1 of module M00141.
(7) L-Serine + Glyoxylate <=> Hydroxypyruvate + Glycine (R00588, EC 2.6.1.45). Catalysed by alanine-glyoxylate transaminase / serine-glyoxylate transaminase / serine-pyruvate transaminase: Agxt.
(8) Hydroxypyruvate <=> D-Glycerate. D-Glycerate + NAD+ <=> Hydroxypyruvate + NADH + H+ (R01388, EC 1.1.1.81). Catalysed by glyoxylate/hydroxypyruvate reductase: 124416386. Alternatively: D-Glycerate + NADP+ <=> Hydroxypyruvate + NADPH + H+ (R01392, EC 1.1.1.79, 1.1.1.81). Catalysed by glyoxylate/hydroxypyruvate reductase: 124416386.
(9) D-Glycerate <=> 3-Phospho-D-glycerate. Reaction R01514. No gene is listed for this step.
(10) From the product of step 7: Glycine <=> Ammonia. Reaction R01221 (124409293, 124410043, 124412346, ppl), as in step 4 of module M00621.

## Lysine degradation, lysine => saccharopine => acetoacetyl-CoA (module M00032, partly present)
(1) L-Lysine <=> N6-(L-1,3-Dicarboxypropyl)-L-lysine. N6-(L-1,3-Dicarboxypropyl)-L-lysine + NADP+ + H2O <=> L-Lysine + 2-Oxoglutarate + NADPH + H+ (R00716, EC 1.5.1.8). Catalysed by alpha-aminoadipic semialdehyde synthase: LKRSDH (124405981).
(2) N6-(L-1,3-Dicarboxypropyl)-L-lysine <=> L-2-Aminoadipate 6-semialdehyde. N6-(L-1,3-Dicarboxypropyl)-L-lysine + NAD+ + H2O <=> L-Glutamate + L-2-Aminoadipate 6-semialdehyde + NADH + H+ (R02313, EC 1.5.1.9). Catalysed by alpha-aminoadipic semialdehyde synthase: LKRSDH.
(3) L-2-Aminoadipate 6-semialdehyde <=> L-2-Aminoadipate. Reaction R03102 or R03103. No gene is listed for this step.
(4) L-2-Aminoadipate <=> 2-Oxoadipate. L-2-Aminoadipate + 2-Oxoglutarate <=> 2-Oxoadipate + L-Glutamate (R01939, EC 2.6.1.39). Catalysed by kynurenine/2-aminoadipate aminotransferase: 124411170, 124412722.
(5) 2-Oxoadipate + Enzyme N6-(lipoyl)lysine => [Dihydrolipoyllysine-residue succinyltransferase] S-glutaryldihydrolipoyllysine. 2-Oxoadipate + Enzyme N6-(lipoyl)lysine <=> [Dihydrolipoyllysine-residue succinyltransferase] S-glutaryldihydrolipoyllysine + CO2 (R01940, EC 1.2.4.-). Catalysed by 2-oxoadipate dehydrogenase E1 component: 124405831. Alternatively: 2-Oxoadipate + Thiamin diphosphate <=> 4-Carboxy-1-hydroxybutyryl-ThPP + CO2 (R13166, EC 1.2.4.-). Catalysed by 2-oxoadipate dehydrogenase E1 component: 124405831. Then: 4-Carboxy-1-hydroxybutyryl-ThPP + Enzyme N6-(lipoyl)lysine <=> [Dihydrolipoyllysine-residue succinyltransferase] S-glutaryldihydrolipoyllysine + Thiamin diphosphate (R13167, EC 1.2.4.-). Catalysed by 2-oxoadipate dehydrogenase E1 component: 124405831.
(6) [Dihydrolipoyllysine-residue succinyltransferase] S-glutaryldihydrolipoyllysine => Glutaryl-CoA. Glutaryl-CoA + Enzyme N6-(dihydrolipoyl)lysine <=> CoA + [Dihydrolipoyllysine-residue succinyltransferase] S-glutaryldihydrolipoyllysine (R02571, EC 2.3.1.61). Catalysed by 2-oxoglutarate dehydrogenase E2 component (dihydrolipoamide succinyltransferase): 124414016.
* Alternative to steps 5-6: 2-Oxoadipate <=> Glutaryl-CoA. 2-Oxoadipate + CoA + NAD+ <=> Glutaryl-CoA + CO2 + NADH + H+ (R01933, EC 1.2.1.-). Catalysed by dihydrolipoyl dehydrogenase: 124410043; 2-oxoglutarate dehydrogenase E2 component (dihydrolipoamide succinyltransferase): 124414016; 2-oxoadipate dehydrogenase E1 component: 124405831.
(7) New starting compound: Enzyme N6-(dihydrolipoyl)lysine <=> Enzyme N6-(lipoyl)lysine. Reaction R07618 (124410043), as in step 6 of module M00009.
(8) From the product of step 6: Glutaryl-CoA <=> Crotonoyl-CoA. Glutaryl-CoA + Electron-transferring flavoprotein <=> Crotonoyl-CoA + Reduced electron-transferring flavoprotein + CO2 (R02488, EC 1.3.8.6). Catalysed by glutaryl-CoA dehydrogenase: 124410991.
(9) Crotonoyl-CoA <=> (S)-3-Hydroxybutanoyl-CoA. Reaction R03026 (Mtpalpha), as in step 26 of module M00087.
(10) (S)-3-Hydroxybutanoyl-CoA <=> Acetoacetyl-CoA. Reaction R01975 (124412642), as in step 27 of module M00087.

## Methionine salvage pathway (module M00034, partly present)
(1) L-Methionine <=> S-Adenosyl-L-methionine. Reaction R00177 (Sam-S), as in step 1 of module M00035.
(2) S-Adenosyl-L-methionine <=> S-Adenosylmethioninamine. Reaction R00178. No gene is listed for this step.
(3) S-Adenosylmethioninamine <=> 5'-Methylthioadenosine. S-Adenosylmethioninamine + Putrescine <=> 5'-Methylthioadenosine + Spermidine (R01920, EC 2.5.1.16). Catalysed by spermidine synthase: SpdS (124409917).
(4) 5'-Methylthioadenosine <=> 5-Methylthio-D-ribose. Reaction R01401. No gene is listed for this step.
(5) 5-Methylthio-D-ribose <=> S-Methyl-5-thio-D-ribose 1-phosphate. Reaction R04143. No gene is listed for this step.
* Alternative to steps 4-5: 5'-Methylthioadenosine <=> S-Methyl-5-thio-D-ribose 1-phosphate. 5'-Methylthioadenosine + Orthophosphate <=> Adenine + S-Methyl-5-thio-D-ribose 1-phosphate (R01402, EC 2.4.2.28). Catalysed by 5'-methylthioadenosine phosphorylase: 124414999.
(6) S-Methyl-5-thio-D-ribose 1-phosphate <=> S-Methyl-5-thio-D-ribulose 1-phosphate (R04420, EC 5.3.1.23). Catalysed by methylthioribose-1-phosphate isomerase: 124407010.
(7) S-Methyl-5-thio-D-ribulose 1-phosphate <=> 2,3-Diketo-5-methylthiopentyl-1-phosphate. S-Methyl-5-thio-D-ribulose 1-phosphate <=> 2,3-Diketo-5-methylthiopentyl-1-phosphate + H2O (R07392, EC 4.2.1.109). Catalysed by methylthioribulose-1-phosphate dehydratase: 124415096.
(8) 2,3-Diketo-5-methylthiopentyl-1-phosphate <=> 2-Hydroxy-3-keto-5-methylthiopentenyl-1-phosphate. Reaction R07393. No gene is listed for this step.
(9) 2-Hydroxy-3-keto-5-methylthiopentenyl-1-phosphate <=> 1,2-Dihydroxy-5-(methylthio)pent-1-en-3-one. Reaction R07394. No gene is listed for this step.
(10) 1,2-Dihydroxy-5-(methylthio)pent-1-en-3-one <=> 4-Methylthio-2-oxobutanoic acid. 1,2-Dihydroxy-5-(methylthio)pent-1-en-3-one + Oxygen <=> 4-Methylthio-2-oxobutanoic acid + Formate (R07364, EC 1.13.11.54). Catalysed by 1,2-dihydroxy-3-keto-5-methylthiopentene dioxygenase: Adi1 (124404596).
(11) 4-Methylthio-2-oxobutanoic acid <=> L-Methionine. 4-Methylthio-2-oxobutanoic acid + L-Glutamate <=> L-Methionine + 2-Oxoglutarate (R07396, EC 2.6.1.5). Catalysed by tyrosine aminotransferase: Tat.

## Malonate semialdehyde pathway, propanoyl-CoA => acetyl-CoA (module M00013, partly present)
(1) Propanoyl-CoA <=> Propenoyl-CoA. Electron-transferring flavoprotein + Propanoyl-CoA <=> Reduced electron-transferring flavoprotein + Propenoyl-CoA (R04432, EC 1.3.8.1). Catalysed by butyryl-CoA dehydrogenase: Arc42. Alternatively: Propanoyl-CoA + Oxygen <=> Propenoyl-CoA + Hydrogen peroxide (R12356, EC 1.3.3.6). Catalysed by acyl-CoA oxidase: ACOX1, Acox3.
(2) Propenoyl-CoA <=> 3-Hydroxypropionyl-CoA. 3-Hydroxypropionyl-CoA <=> Propenoyl-CoA + H2O (R03045, EC 4.2.1.17). Catalysed by enoyl-CoA hydratase / long-chain 3-hydroxyacyl-CoA dehydrogenase: Mtpalpha.
(3) 3-Hydroxypropionyl-CoA <=> 3-Hydroxypropanoate. 3-Hydroxypropanoate + CoA <=> 3-Hydroxypropionyl-CoA + H2O (R03158, EC 3.1.2.4). Catalysed by 3-hydroxyisobutyryl-CoA hydrolase: Hibch (124407301).
(4) 3-Hydroxypropanoate <=> 3-Oxopropanoate. 3-Hydroxypropanoate + NAD+ <=> 3-Oxopropanoate + NADH + H+ (R01608, EC 1.1.1.59). Catalysed by 3-hydroxyisobutyrate/3-hydroxypropionate dehydrogenase: 124405163.
(5) 3-Oxopropanoate <=> Acetyl-CoA. 3-Oxopropanoate + CoA + NAD+ <=> Acetyl-CoA + CO2 + NADH + H+ (R00705, EC 1.2.1.18, 1.2.1.27). Catalysed by malonate-semialdehyde dehydrogenase (acetylating) / methylmalonate-semialdehyde dehydrogenase: 124413444. Alternatively: 3-Oxopropanoate + CoA + NADP+ <=> Acetyl-CoA + CO2 + NADPH + H+ (R00706, EC 1.2.1.18). Catalysed by malonate-semialdehyde dehydrogenase (acetylating) / methylmalonate-semialdehyde dehydrogenase: 124413444.

## Heparan sulfate degradation (module M00078, partly present)
(1) Heparan sulfate <=> (GlcA)2 (GlcN)1 (GlcNAc)1 (LIdoA)1 (S)4. Heparan sulfate + H2O <=> Heparan sulfate + G13034 (R07811, EC 3.2.1.166). Catalysed by heparanase: 124413877.
(2) (GlcA)2 (GlcN)1 (GlcNAc)1 (LIdoA)1 (S)4 <=> (GlcA)2 (GlcN)1 (GlcNAc)1 (LIdoA)1 (S)3. G13034 + H2O <=> G13035 + Sulfate (R07812, EC 3.1.6.13). Catalysed by iduronate 2-sulfatase: Ids (124412569).
